KpSC_pan_metabolic_model_v2 (lazzarigioele/paper_gempipe): Methionine Metabolism
Organism: Klebsiella pneumoniae subsp. pneumoniae MGH 78578
27 reactions and 28 genes.
The model file names no subsystems; reactions are grouped by the subsystem or pathway that their identifiers have in BiGG, VMH, KEGG or MetaCyc, so a group may be only a fragment of its pathway.

1. 2;3-diketo-5-methylthiopentyl-1-phosphate enolase (23DK5MPPISO), EC 5.3.2.5, 3.1.3.77
   2,3-diketo-5-methylthio-1-phosphopentane + 2 H+ → 2-Hydroxy-3-keto-5-methylthiopentenyl-1-phosphate  (cytosol)

2. 2-hydroxy-3-keto-5-methylthiopentenyl-1-phosphate phosphatase (2OH3K5MPPISO), EC 3.1.3.87, 3.1.3.77
   H2O + 2-Hydroxy-3-keto-5-methylthiopentenyl-1-phosphate → 1,2-Dihydroxy-5-(methylthio)pent-1-en-3-one + 2 H+ + Phosphate  (cytosol)

3. Acireductone dioxygenase (ARD_1), EC 1.13.11.54
   1,2-Dihydroxy-5-(methylthio)pent-1-en-3-one + O2 → 4-Methylthio-2-oxobutanoate + Formate + H+  (cytosol)
   Genes: KPN_00643

4. Methionine transaminase (ARAT), EC 2.6.1.57, 2.6.1.5
   4-Methylthio-2-oxobutanoate + L-Glutamate → 2-Oxoglutarate + H+ + L-Methionine  (cytosol)
   Genes: KPN_01365 or tyrB [KPN_04441]

5. Methionine adenosyltransferase (METAT), EC 2.5.1.6
   ATP + H2O + L-Methionine → S-Adenosyl-L-methionine + Phosphate + Diphosphate  (cytosol)
   Genes: metK [KPN_03375]

6. Homocysteine S-methyltransferase (HCYSMT), EC 2.1.1.10
   S-Adenosyl-L-methionine + L-Homocysteine → S-Adenosyl-L-homocysteine + H+ + L-Methionine  (cytosol)
   Genes: mmuM [KPN_00310]

7. Adenosylhomocysteinase (AHCi), EC 3.3.1.1
   S-Adenosyl-L-homocysteine + H2O ⇌ Adenosine + L-Homocysteine  (cytosol)
   Genes: KPN_02462

8. Cystathionine beta synthase (CYSTS), EC 4.2.1.22
   L-Homocysteine + L-Serine → L-Cystathionine + H2O  (cytosol)
   Genes: KPN_03409

9. Cystathionine g lyase (CYSTGL), EC 4.4.1.1
   L-Cystathionine + H2O → 2-Oxobutanoate + L-Cysteine + Ammonium  (cytosol)
   Genes: metB [KPN_03410]

10. O succinylhomoserine lyase elimination reversible (SHSL4r), EC 2.5.1.48, 4.2.99.9, 4.3.1
   H2O + O-Succinyl-L-homoserine ⇌ 2-Oxobutanoate + H+ + Ammonium + Succinate  (cytosol)
   Genes: metB [KPN_04233]

11. O succinylhomoserine lyase H2S (SHSL2r), EC 2.5.1.-, 2.5.1.48
   Hydrogen sulfide + O-Succinyl-L-homoserine ⇌ H+ + L-Homocysteine + Succinate  (cytosol)
   Genes: metB [KPN_04233]

12. Homocysteine Methyltransferase (HCYSMT2), EC 2.1.1.10
   L-Homocysteine + S-Methyl-L-methionine → H+ + 2 L-Methionine  (cytosol)
   Genes: mmuM [KPN_00310]

13. L-amino acid N-acyltransferase (METNA)
   Acetyl-CoA + L-Methionine ⇌ N-Acetylmethionine + CoA + H+  (cytosol)
   Genes: KPN_01915

14. 5 methyltetrahydropteroyltriglutamate homocysteine S methyltransferase (MHPGLUT), EC 2.1.1.14
   L-Homocysteine + 5 Methyltetrahydropteroyltri L glutamate C25H36N8O12 ⇌ Tetrahydropteroyltri L glutamate C24H34N8O12 + L-Methionine  (cytosol)
   Genes: metE [KPN_04325] or KPN_02152 or KPN_01615

15. Methionine synthase (METS), EC 2.1.1.13
   5-Methyltetrahydrofolate + L-Homocysteine → H+ + L-Methionine + 5,6,7,8-Tetrahydrofolate  (cytosol)
   Genes: metE [KPN_04325] or metH [KPN_04399]

16. O-succinylhomoserine lyase (L-cysteine) (SHSL1), EC 2.5.1.48
   L-Cysteine + O-Succinyl-L-homoserine → L-Cystathionine + H+ + Succinate  (cytosol)
   Genes: metB [KPN_04233]

17. Cystathionine b-lyase (CYSTL), EC 4.4.1.8
   L-Cystathionine + H2O → L-Homocysteine + Ammonium + Pyruvate  (cytosol)
   Genes: malY [KPN_01511] or metC [KPN_03428] or metB [KPN_03410] or metB [KPN_04233] or Klebsiella_pneumoniae_INF310_05280 or Klebsiella_pneumoniae_KSB2_9B_05036

18. Metb1 (rev) (METB1), EC 2.5.1.48
   O Acetyl L homoserine + L-Cysteine ⇌ Acetate + L-Cystathionine + H+  (cytosol)
   Genes: metB [KPN_04233]

19. S-adenosylhomocysteine nucleosidase (AHCYSNS), EC 3.2.2.9
   S-Adenosyl-L-homocysteine + H2O → Adenine + S-Ribosyl-L-homocysteine  (cytosol)
   Genes: KPN_00714

20. S-ribosylhomocysteine cleavage enzyme (RHCCE), EC 4.4.1.21
   S-Ribosyl-L-homocysteine → 4,5-dihydroxy-2,3-pentanedione + L-Homocysteine  (cytosol)
   Genes: ygaG [KPN_03018]

21. Autoinducer-2 kinase (AI2K)
   ATP + 4,5-dihydroxy-2,3-pentanedione → ADP + (4S)-4-hydroxy-5-phosphonooxypentane-2,3-dione + H+  (cytosol)
   Genes: KPN_03509

22. Phospho-AI-2 isomerase (PAI2I)
   (4S)-4-hydroxy-5-phosphonooxypentane-2,3-dione → 3-hydroxy-5-phosphonooxypentane-2,4-dione  (cytosol)
   Genes: KPN_03502 or 16703_5_40_00937

23. 3-hydroxy-2,4-pentadione 5-phosphate thiolase (PAI2T)
   CoA + 3-hydroxy-5-phosphonooxypentane-2,4-dione → Acetyl-CoA + Dihydroxyacetone phosphate  (cytosol)
   Genes: KPN_03503

24. Acireductone dioxygenase (ARD1), EC 1.13.11.53
   1,2-Dihydroxy-5-(methylthio)pent-1-en-3-one + O2 → Carbon monoxide + Formate + 2 H+ + 3-methylthiopropionate  (cytosol)
   Genes: KPN_00643

25. Homoserine O-succinyltransferase (HSST), EC 2.3.1.46
   L-Homoserine + Succinyl-CoA → CoA + O-Succinyl-L-homoserine  (cytosol)
   Genes: metA [KPN_04394]

26. L-methionine-S-oxide reductase (METSOXR1), EC 1.8.4.14, 1.8.4.13
   L-Methionine Sulfoxide + Reduced thioredoxin → H2O + L-Methionine + Oxidized thioredoxin  (cytosol)
   Genes: (msrA [KPN_04615] and trxA [KPN_04282]) or (msrA [KPN_04615] and trxC [KPN_02905])

27. L-methionine-R-sulfoxide reductase (METSOXR2), EC 1.8.4.14
   L-methionine-R-sulfoxide + Reduced thioredoxin → H2O + L-Methionine + Oxidized thioredoxin  (cytosol)
   Genes: (yeaA [KPN_01198] and trxC [KPN_02905]) or (yeaA [KPN_01198] and trxA [KPN_04282])